AGORA2 Mycobacterium abscessus 4S 0116 S: Glutamate metabolism
Organism: Mycobacterium abscessus 4S 0116 S
10 reactions and 17 genes.
Reactions are grouped by the subsystem they have in other AGORA2 strains.

- D-Glutamate <=> L-glutamate in the cytoplasm. glutamate racemase (EC 5.1.1.3), encoded by 1001724.3.440.peg.
- ATP + L-glutamate + Ammonium => ADP + L-glutamine + proton + hydrogenphosphate in the cytoplasm. Glutamine Synthetase (EC 6.3.1.2), encoded by 1001724.3.782_18.peg or 1001724.3.795_18.peg.
- 2 L-glutamate + Nicotinamide adenine dinucleotide phosphate <=> 2-Oxoglutarate + L-glutamine + proton + Nicotinamide adenine dinucleotide phosphate - reduced in the cytoplasm. L-Glutamate:NADP+ oxidoreductase (transaminating) (EC 1.4.1.13), encoded by (HJ99_RS16740 or HJ99_RS04130) and HJ99_RS04125.
- 4-Aminobutanoate + 2-Oxoglutarate => L-glutamate + Succinic semialdehyde in the cytoplasm. 4-aminobutyrate transaminase (EC 2.6.1.19), encoded by HJ99_RS00800 or HJ99_RS07910.
- L-glutamate + proton => 4-Aminobutanoate + Carbon dioxide in the cytoplasm. Glutamate Decarboxylase (EC 4.1.1.15), encoded by HJ99_RS10395.
- L-glutamate + Water + Nicotinamide adenine dinucleotide => 2-Oxoglutarate + proton + Nicotinamide adenine dinucleotide - reduced + Ammonium in the cytoplasm. glutamate dehydrogenase (NAD) (EC 1.4.1.4), encoded by 1001724.3.3269_7.peg or 1001724.3.4607_7.peg or 1001724.3.520_7.peg.
- L-glutamate + Water + Nicotinamide adenine dinucleotide phosphate <=> 2-Oxoglutarate + proton + Nicotinamide adenine dinucleotide phosphate - reduced + Ammonium in the cytoplasm. glutamate dehydrogenase (NADP) (EC 1.4.1.4), encoded by 1001724.3.2670_8.peg.
- 2-Oxoglutarate + L-glutamine + proton + Nicotinamide adenine dinucleotide - reduced => 2 L-glutamate + Nicotinamide adenine dinucleotide in the cytoplasm. glutamate synthase (NADH2) (EC 1.4.1.13), encoded by 1001724.3.1293_1.peg or 1001724.3.3927_1.peg or 1001724.3.3928_2.peg.
- 1-Pyrroline-5-carboxylate + 2 Water + Nicotinamide adenine dinucleotide => L-glutamate + proton + Nicotinamide adenine dinucleotide - reduced in the cytoplasm. 1-pyrroline-5-carboxylate dehydrogenase (EC 1.5.1.12), encoded by HJ99_RS21580.
- L-Glutamate 5-semialdehyde + Water + Nicotinamide adenine dinucleotide => L-glutamate + 2 proton + Nicotinamide adenine dinucleotide - reduced in the cytoplasm. 1-pyrroline-5-carboxylate dehydrogenase (EC 1.5.1.12), encoded by HJ99_RS21580.

Genes: HJ99_RS00800, HJ99_RS07910, 1001724.3.782_18.peg, 1001724.3.795_18.peg, HJ99_RS10395, 1001724.3.3269_7.peg, 1001724.3.4607_7.peg, 1001724.3.520_7.peg, 1001724.3.2670_8.peg, HJ99_RS16740, HJ99_RS04130, HJ99_RS04125, 1001724.3.440.peg, 1001724.3.1293_1.peg, 1001724.3.3927_1.peg, 1001724.3.3928_2.peg, HJ99_RS21580